Pyrimidine catabolism in Mycobacterium abscessus M24
Subsystem of AGORA2 Mycobacterium abscessus M24, a genome-scale metabolic model of Mycobacterium abscessus M24, version 2.01. It holds 7 reactions and 6 genes.
Reactions are grouped by the subsystem they have in other AGORA2 strains.

1. Cytidine Deaminase, EC 3.5.4.5
   Cytidine + H2O + H+ => Ammonium + Uridine  (cytoplasm)
   Genes: UUG_RS15005

2. Deoxycytidine Deaminase, EC 3.5.4.5
   Deoxycytidine + H2O + H+ => Deoxyuridine + Ammonium  (cytoplasm)
   Genes: UUG_RS15005

3. Dihydropyrimidinase (5, 6-Dihydrouracil), EC 3.5.2.2
   5,6-dihydrouracil + H2O => N-carbamoyl-beta-alaninate + H+  (cytoplasm)
   Genes: UUG_RS16610

4. Dihydropyrimidinase (Dihydrothymine), EC 3.5.2.2
   5,6-dihydrothymine + H2O => 3-Ureidoisobutyrate + H+  (cytoplasm)
   Genes: UUG_RS16610

5. DUTP Diphosphatase, EC 3.6.1.-, 3.6.1.23, 3.6.1.9
   dUTP + H2O => dUMP + H+ + Diphosphate  (cytoplasm)
   Genes: UUG_RS19145

6. Thymidine Phosphorylase, EC 2.4.2.2, 2.4.2.4
   phosphate + Thymidine <=> 2-Deoxy-D-ribose 1-phosphate + Thymine  (cytoplasm)
   Genes: UUG_RS15000

7. P1,P4-Bis(5-nucleosyl)-tetraphosphate nucleotidohydrolase, EC 3.6.1.17
   H2O + P1,P4-Bis(5-uridyl) tetraphosphate; UppppU <=> 2 H+ + UMP + UTP  (cytoplasm)
   Genes: UUG_RS15840 or UUG_RS07725